# Microbial metabolism in diverse environments - Azospirillum argentinense (part 2 of 3)
KEGG pathway aare01120
Organism: Azospirillum argentinense (Prokaryotes > Bacteria > Alphaproteobacteria > Azospirillum)
Projected from a reference pathway through KEGG orthologs, so not all of it need apply to this organism.

Further reactions
L-Glutamate <=> L-Glutamyl-tRNA(Glu). tRNA(Glu) + L-Glutamate + ATP <=> L-Glutamyl-tRNA(Glu) + Diphosphate + AMP (R05578, EC 6.1.1.17). Catalysed by glutamyl-tRNA synthetase: D3093_01345, D3093_12375.
L-Glutamyl-tRNA(Glu) <=> (S)-4-Amino-5-oxopentanoate. L-Glutamyl-tRNA(Glu) + NADPH + H+ <=> (S)-4-Amino-5-oxopentanoate + tRNA(Glu) + NADP+ (R04109, EC 1.2.1.70). Catalysed by glutamyl-tRNA reductase: D3093_20420.
5-Aminolevulinate <=> Porphobilinogen. 2 5-Aminolevulinate <=> Porphobilinogen + 2 H2O (R00036, EC 4.2.1.24). Catalysed by porphobilinogen synthase: D3093_02825.
Porphobilinogen <=> Hydroxymethylbilane. 4 Porphobilinogen + H2O <=> Hydroxymethylbilane + 4 Ammonia (R00084, EC 2.5.1.61). Catalysed by hydroxymethylbilane synthase: D3093_10935.
Hydroxymethylbilane <=> Uroporphyrinogen III. Hydroxymethylbilane <=> Uroporphyrinogen III + H2O (R03165, EC 4.2.1.75). Catalysed by uroporphyrinogen-III synthase: D3093_10930.
Uroporphyrinogen III <=> Precorrin 2. 2 S-Adenosyl-L-methionine + Uroporphyrinogen III <=> 2 S-Adenosyl-L-homocysteine + Precorrin 2 (R03194, EC 2.1.1.107). Catalysed by uroporphyrin-III C-methyltransferase: cobA (D3093_03155), cobA (D3093_20775), cobA (D3093_22545).
Isocitrate <=> Glyoxylate. Isocitrate <=> Succinate + Glyoxylate (R00479, EC 4.1.3.1). Catalysed by isocitrate/methylisocitrate lyase: D3093_10520.
3-Phospho-D-glycerate <=> 3-Phosphonooxypyruvate. 3-Phospho-D-glycerate + NAD+ <=> 3-Phosphonooxypyruvate + NADH + H+ (R01513, EC 1.1.1.95). Catalysed by D-3-phosphoglycerate dehydrogenase / 2-oxoglutarate reductase: D3093_05070.
Glycerone phosphate <=> Methylglyoxal. Glycerone phosphate <=> Methylglyoxal + Orthophosphate (R01016, EC 4.2.3.3). Catalysed by methylglyoxal synthase: D3093_27985.
D-Fructose 6-phosphate <=> D-Fructose 1,6-bisphosphate. Diphosphate + D-Fructose 6-phosphate <=> Orthophosphate + D-Fructose 1,6-bisphosphate (R00764, EC 2.7.1.90). Catalysed by ATP-dependent phosphofructokinase / diphosphate-dependent phosphofructokinase: D3093_00075.
D-Ribose 5-phosphate <=> 5-Phospho-alpha-D-ribose 1-diphosphate. ATP + D-Ribose 5-phosphate <=> AMP + 5-Phospho-alpha-D-ribose 1-diphosphate (R01049, EC 2.7.6.1). Catalysed by ribose-phosphate pyrophosphokinase: prs (D3093_00915), D3093_27725.
D-Lysine <=> 6-Amino-2-oxohexanoate. D-Lysine + 2-Oxo acid <=> 6-Amino-2-oxohexanoate + D-Amino acid (R02851, EC 2.6.1.21). Catalysed by D-alanine transaminase: D3093_16405.
L-Serine <=> O-Acetyl-L-serine. L-Serine + Acetyl-CoA <=> O-Acetyl-L-serine + CoA (R00586, EC 2.3.1.30). Catalysed by serine O-acetyltransferase: cysE (D3093_13570), cysE (D3093_13895), cysE (D3093_24415), cysE (D3093_27470).
Hydrogen sulfide + O-Acetyl-L-serine <=> Acetate + L-Cysteine. O-Acetyl-L-serine + Hydrogen sulfide <=> L-Cysteine + Acetate (R00897, EC 2.5.1.47). Catalysed by cysteine synthase: D3093_02575, cysK (D3093_09195), D3093_29205.
L-Serine <=> 5,10-Methylenetetrahydromethanopterin. L-Serine + 5,6,7,8-Tetrahydromethanopterin <=> 5,10-Methylenetetrahydromethanopterin + Glycine + H2O (R09099, EC 2.1.2.1). Catalysed by glycine hydroxymethyltransferase: D3093_03275.
5,10-Methylenetetrahydromethanopterin <=> 5,10-Methenyltetrahydromethanopterin. 5,10-Methylenetetrahydromethanopterin + NADP+ <=> 5,10-Methenyltetrahydromethanopterin + NADPH (R08059, EC 1.5.1.-). Catalysed by methylene-tetrahydromethanopterin dehydrogenase: D3093_24970.
2-Phospho-D-glycerate <=> 3-Phospho-D-glycerate (R01518, EC 5.4.2.11, 5.4.2.12). Catalysed by 2,3-bisphosphoglycerate-dependent phosphoglycerate mutase: D3093_21845; 2,3-bisphosphoglycerate-independent phosphoglycerate mutase: D3093_07050.
alpha-D-Glucose 6-phosphate <=> beta-D-Fructose 6-phosphate (R02740, EC 5.3.1.9). Catalysed by glucose-6-phosphate isomerase: D3093_13130.
4-Maleylacetoacetate <=> 4-Fumarylacetoacetate (R03181, EC 5.2.1.2). Catalysed by maleylacetoacetate isomerase: maiA (D3093_30850).
2,5-Dihydroxybenzoate <=> Maleylpyruvate. 2,5-Dihydroxybenzoate + Oxygen <=> Maleylpyruvate (R02656, EC 1.13.11.4). Catalysed by gentisate 1,2-dioxygenase: gtdA (D3093_30855).
3-Fumarylpyruvate <=> Fumarate + Pyruvate. 3-Fumarylpyruvate + H2O <=> Fumarate + Pyruvate (R01085, EC 3.7.1.20). Catalysed by fumarylpyruvate hydrolase: D3093_10110, D3093_30845.
4-Hydroxybenzoate <=> Phenol. 4-Hydroxybenzoate <=> Phenol + CO2 (R01238, EC 4.1.1.61). Catalysed by flavin prenyltransferase: D3093_00110.
3,4-Dihydroxybenzoate <=> 3-Carboxy-cis,cis-muconate. 3,4-Dihydroxybenzoate + Oxygen <=> 3-Carboxy-cis,cis-muconate (R01631, EC 1.13.11.3). Catalysed by protocatechuate 3,4-dioxygenase, beta subunit: D3093_33285.
3,4-Dihydroxybenzoate <=> 4-Carboxy-2-hydroxymuconate semialdehyde. 3,4-Dihydroxybenzoate + Oxygen <=> 4-Carboxy-2-hydroxymuconate semialdehyde (R01632, EC 1.13.11.8). Catalysed by protocatechuate 4,5-dioxygenase, alpha chain: D3093_31930; protocatechuate 4,5-dioxygenase, beta chain: D3093_31935.
Formate <=> CO2. Formate + NAD+ <=> H+ + CO2 + NADH (R00519, EC 1.17.1.9). Catalysed by formate dehydrogenase major subunit: D3093_13335, D3093_16915, D3093_20620, fdnG (D3093_20930), D3093_28575; formate dehydrogenase iron-sulfur subunit: D3093_13340, D3093_16910, D3093_20615, fdxH (D3093_20935); formate dehydrogenase subunit delta: D3093_16925; formate dehydrogenase subunit gamma: D3093_13350, D3093_16905, D3093_20610, D3093_20940; formate dehydrogenase beta subunit: D3093_28580.
3-Hydroxybenzoate <=> 2,5-Dihydroxybenzoate. 3-Hydroxybenzoate + Oxygen + NADH + H+ <=> 2,5-Dihydroxybenzoate + NAD+ + H2O (R02589, EC 1.14.13.24). Catalysed by 3-hydroxybenzoate 6-monooxygenase: D3093_30860.
Formylmethanofuran <=> Formate. Formylmethanofuran + H2O <=> Formate + Methanofuran (R08060, EC 1.2.7.12). Catalysed by formylmethanofuran dehydrogenase subunit A: D3093_24990; formylmethanofuran dehydrogenase subunit B: D3093_24985; formylmethanofuran dehydrogenase subunit C: D3093_25000.
(2R,3S)-2,3-Dimethylmalate <=> Pyruvate. (2R,3S)-2,3-Dimethylmalate <=> Propanoate + Pyruvate (R01355, EC 4.1.3.32). Catalysed by 2,3-dimethylmalate lyase: D3093_31300.
Formaldehyde <=> Formate. Formaldehyde + NAD+ + H2O <=> Formate + NADH + H+ (R00604, EC 1.2.1.46). Catalysed by glutathione-independent formaldehyde dehydrogenase: D3093_12125.
S-(Hydroxymethyl)glutathione <=> S-Formylglutathione. S-(Hydroxymethyl)glutathione + NAD+ <=> S-Formylglutathione + NADH + H+ (R06983, EC 1.1.1.284). Catalysed by S-(hydroxymethyl)glutathione dehydrogenase / alcohol dehydrogenase: D3093_18425.
S-Formylglutathione <=> Formate. S-Formylglutathione + H2O <=> Formate + Glutathione (R00527, EC 3.1.2.12). Catalysed by S-formylglutathione hydrolase: fghA (D3093_18420).
Formaldehyde <=> 5,10-Methylenetetrahydromethanopterin. 5,6,7,8-Tetrahydromethanopterin + Formaldehyde <=> 5,10-Methylenetetrahydromethanopterin + H2O (R08058, EC 4.2.1.147). Catalysed by 5,6,7,8-tetrahydromethanopterin hydro-lyase: fae (D3093_24945).
D-Gluconic acid <=> 6-Phospho-D-gluconate. ATP + D-Gluconic acid <=> ADP + 6-Phospho-D-gluconate (R01737, EC 2.7.1.12). Catalysed by gluconokinase: D3093_14605.
2-Dehydro-3-deoxy-D-gluconate <=> (4S)-4,6-Dihydroxy-2,5-dioxohexanoate. 2-Dehydro-3-deoxy-D-gluconate + NAD+ <=> (4S)-4,6-Dihydroxy-2,5-dioxohexanoate + NADH + H+ (R01542, EC 1.1.1.127). Catalysed by 2-dehydro-3-deoxy-D-gluconate 5-dehydrogenase: kduD (D3093_26960), kduD (D3093_27950).
L-Aspartate 4-semialdehyde <=> (2S,4S)-4-Hydroxy-2,3,4,5-tetrahydrodipicolinate. L-Aspartate 4-semialdehyde + Pyruvate <=> (2S,4S)-4-Hydroxy-2,3,4,5-tetrahydrodipicolinate + H2O (R10147, EC 4.3.3.7). Catalysed by 4-hydroxy-tetrahydrodipicolinate synthase: D3093_02850, D3093_24315, D3093_24370, dapA (D3093_30215), dapA (D3093_31770).
2-Hydroxy-5-carboxymethylmuconate semialdehyde <=> 5-Carboxymethyl-2-hydroxymuconate. 2-Hydroxy-5-carboxymethylmuconate semialdehyde + NADP+ + H2O <=> 5-Carboxymethyl-2-hydroxymuconate + NADPH + H+ (R04419, EC 1.1.1.312). Catalysed by 2-hydroxy-4-carboxymuconate semialdehyde hemiacetal dehydrogenase: D3093_31905.
3-Hydroxypimeloyl-CoA <=> 3-Oxopimeloyl-CoA. 3-Hydroxypimeloyl-CoA + NAD+ <=> 3-Oxopimeloyl-CoA + NADH + H+ (R05305, EC 1.1.1.35). Catalysed by 3-hydroxyacyl-CoA dehydrogenase: D3093_18215.
3-Oxopimeloyl-CoA <=> Glutaryl-CoA. 3-Oxopimeloyl-CoA + CoA <=> Glutaryl-CoA + Acetyl-CoA (R05586, EC 2.3.1.16). Catalysed by acetyl-CoA acyltransferase: D3093_18220.
Xanthine <=> Urate. Xanthine + NAD+ + H2O <=> Urate + NADH + H+ (R02103, EC 1.17.1.4). Catalysed by xanthine dehydrogenase YagR molybdenum-binding subunit: D3093_14785, D3093_21500, D3093_32230; xanthine dehydrogenase YagS FAD-binding subunit: D3093_14790, D3093_21505, D3093_32235; xanthine dehydrogenase small subunit: xdhA (D3093_01995); xanthine dehydrogenase large subunit: xdhB (D3093_02000); xanthine dehydrogenase YagT iron-sulfur-binding subunit: D3093_14795, D3093_21510, D3093_32240.
5-Hydroxyisourate <=> 5-Hydroxy-2-oxo-4-ureido-2,5-dihydro-1H-imidazole-5-carboxylate. 5-Hydroxyisourate + H2O <=> 5-Hydroxy-2-oxo-4-ureido-2,5-dihydro-1H-imidazole-5-carboxylate (R06601, EC 3.5.2.17). Catalysed by 5-hydroxyisourate hydrolase: uraH (D3093_20695), D3093_26575.
(S)-Allantoin <=> Allantoate. (S)-Allantoin + H2O <=> Allantoate (R02425, EC 3.5.2.5). Catalysed by allantoinase: puuE (D3093_11360).
Urea <=> HCO3- + Ammonia. Urea + 2 H2O <=> HCO3- + 2 Ammonia (R13420, EC 3.5.1.5). Catalysed by urease subunit alpha: ureC (D3093_02020); urease subunit beta: D3093_02015; urease subunit gamma: D3093_02010.
Ammonia <=> L-Glutamine. ATP + L-Glutamate + Ammonia <=> ADP + Orthophosphate + L-Glutamine (R00253, EC 6.3.1.2). Catalysed by glutamine synthetase: glnA (D3093_01015), D3093_02430.
Allantoate <=> (S)-Ureidoglycine. Allantoate + H2O <=> (S)-Ureidoglycine + Ammonia + CO2 (R02423, EC 3.5.3.9). Catalysed by allantoate deiminase: D3093_20685.
(S)-Allantoin <=> (R)(-)-Allantoin (R03925, EC 5.1.99.3). Catalysed by allantoin racemase: D3093_14515.
Urate <=> 5-Hydroxyisourate. Urate + NADH + H+ + Oxygen <=> 5-Hydroxyisourate + NAD+ + H2O (R09514, EC 1.14.13.113). Catalysed by FAD-dependent urate hydroxylase: D3093_30535.
Acrylic acid <=> Acrylamide. Acrylic acid + Ammonia <=> Acrylamide + H2O (R05551, EC 3.5.1.4). Catalysed by amidase: D3093_12080, D3093_17525, D3093_24565, D3093_26530, D3093_29455.
3'-Phosphoadenylyl sulfate <=> Adenylyl sulfate. 3'-Phosphoadenylyl sulfate + H2O <=> Adenylyl sulfate + Orthophosphate (R00508, EC 3.1.3.7). Catalysed by 3'(2'), 5'-bisphosphate nucleotidase: cysQ (D3093_04065).
Sulfite <=> Sulfate. Sulfite + Quinone + H2O <=> Sulfate + Hydroquinone (R11487, EC 1.8.5.6). Catalysed by sulfite dehydrogenase (quinone) subunit SoeB: D3093_29135; sulfite dehydrogenase (quinone) subunit SoeC: D3093_29130.
O-Succinyl-L-homoserine + Hydrogen sulfide <=> L-Homocysteine + Succinate (R01288, EC 2.5.1.-). Catalysed by O-succinylhomoserine sulfhydrylase: metZ (D3093_10250).
3-Oxoadipate <=> 2-Maleylacetate. 3-Oxoadipate + NAD+ <=> 2-Maleylacetate + NADH + H+ (R02988, EC 1.3.1.32). Catalysed by maleylacetate reductase: D3093_31100.
3-Oxoadipate <=> 2-Maleylacetate. 3-Oxoadipate + NADP+ <=> 2-Maleylacetate + NADPH + H+ (R02989, EC 1.3.1.32). Catalysed by maleylacetate reductase: D3093_31100.
Methanethiol <=> Hydrogen sulfide. Methanethiol + Oxygen + H2O <=> Hydrogen sulfide + Formaldehyde + Hydrogen peroxide (R01851, EC 1.8.3.4). Catalysed by methanethiol oxidase: D3093_33675.
Anthranilate <=> Anthraniloyl-CoA. ATP + Anthranilate + CoA <=> AMP + Diphosphate + Anthraniloyl-CoA (R00982, EC 6.2.1.32). Catalysed by 2-aminobenzoate-CoA ligase: D3093_15770.
Nitrogen <=> Ammonia. 16 ATP + Nitrogen + 8 Reduced ferredoxin + 8 H+ + 16 H2O <=> 16 Orthophosphate + 16 ADP + 8 Oxidized ferredoxin + 2 Ammonia + Hydrogen (R05185, EC 1.18.6.1). Catalysed by nitrogenase molybdenum-iron protein alpha chain: nifD; nitrogenase iron protein NifH: nifH; nitrogenase molybdenum-iron protein beta chain: nifK.
Thiosulfate <=> Sulfite. Thiosulfate + Cyanide ion <=> Sulfite + Thiocyanate (R01931, EC 2.8.1.1). Catalysed by thiosulfate/3-mercaptopyruvate sulfurtransferase: D3093_00260, D3093_01550, D3093_02585.
Thiosulfate <=> Tetrathionate. Tetrathionate + 2 e- <=> 2 Thiosulfate (R10150). Catalysed by tetrathionate reductase subunit A: ttrA (D3093_23390); tetrathionate reductase subunit B: D3093_23400; tetrathionate reductase subunit C: D3093_23395.
Parapyruvate <=> Pyruvate. Parapyruvate <=> 2 Pyruvate (R00008, EC 4.1.3.17). Catalysed by 4-hydroxy-4-methyl-2-oxoglutarate aldolase: D3093_11075, D3093_24515, D3093_24555, ligK (D3093_31915), D3093_34565.
D-Glucose 1-phosphate <=> UDP-glucose. UTP + D-Glucose 1-phosphate <=> Diphosphate + UDP-glucose (R00289, EC 2.7.7.9). Catalysed by UTP--glucose-1-phosphate uridylyltransferase: galU (D3093_27610).
UDP-glucose <=> UDP-glucuronate. UDP-glucose + H2O + 2 NAD+ <=> UDP-glucuronate + 2 NADH + 2 H+ (R00286, EC 1.1.1.22). Catalysed by UDPglucose 6-dehydrogenase: D3093_26665, D3093_34590.
4-Carboxy-4-hydroxy-2-oxoadipate <=> Pyruvate + Oxaloacetate. 4-Carboxy-4-hydroxy-2-oxoadipate <=> Oxaloacetate + Pyruvate (R00350, EC 4.1.3.17). Catalysed by 4-hydroxy-4-methyl-2-oxoglutarate aldolase: D3093_11075, D3093_24515, D3093_24555, ligK, D3093_34565.
O-Phospho-L-serine <=> L-Serine. O-Phospho-L-serine + H2O <=> L-Serine + Orthophosphate (R00582, EC 3.1.3.3). Catalysed by phosphoserine phosphatase: serB (D3093_00460).
Ethanol <=> Acetaldehyde. Ethanol + NAD+ <=> Acetaldehyde + NADH + H+ (R00754, EC 1.1.1.1). Catalysed by S-(hydroxymethyl)glutathione dehydrogenase / alcohol dehydrogenase: D3093_18425; acetaldehyde dehydrogenase / alcohol dehydrogenase: D3093_28850.
D-Fructose 1-phosphate <=> Glycerone phosphate. D-Fructose 1-phosphate <=> Glycerone phosphate + D-Glyceraldehyde (R02568, EC 4.1.2.13). Catalysed by fructose-bisphosphate aldolase, class II: D3093_27380; fructose-bisphosphate aldolase, class I: D3093_04530.
alpha-D-Glucose <=> beta-D-Glucose (R01602, EC 5.1.3.3). Catalysed by aldose 1-epimerase: D3093_16245, D3093_27810.
beta-D-Glucose <=> beta-D-Glucose 6-phosphate. ATP + beta-D-Glucose <=> ADP + beta-D-Glucose 6-phosphate (R01600, EC 2.7.1.2). Catalysed by glucokinase: glk (D3093_13485).
alpha-D-Glucose <=> alpha-D-Glucose 6-phosphate. ATP + alpha-D-Glucose <=> ADP + alpha-D-Glucose 6-phosphate (R01786, EC 2.7.1.2). Catalysed by glucokinase: glk.
D-Glucose 1-phosphate <=> alpha-D-Glucose 6-phosphate (R00959, EC 5.4.2.2). Catalysed by phosphoglucomutase: D3093_08365.
Butanal <=> Butanoyl-CoA. Butanal + CoA + NAD+ <=> Butanoyl-CoA + NADH + H+ (R01172, EC 1.2.1.10). Catalysed by acetaldehyde dehydrogenase / alcohol dehydrogenase: D3093_28850.
Butanoyl-CoA <=> Crotonoyl-CoA. Butanoyl-CoA + FAD <=> FADH2 + Crotonoyl-CoA (R01175, EC 1.3.8.1). Catalysed by butyryl-CoA dehydrogenase: D3093_25830.
Benzoyl phosphate <=> Benzoate. Benzoyl phosphate + H2O <=> Benzoate + Orthophosphate (R01421, EC 3.6.1.7). Catalysed by acylphosphatase: D3093_27270.
D-Glucuronate <=> D-Fructuronate (R01482, EC 5.3.1.12). Catalysed by glucuronate isomerase: D3093_27990.
Pyridoxamine <=> Pyridoxal. Pyridoxamine + H2O + Oxygen <=> Pyridoxal + Ammonia + Hydrogen peroxide (R01710, EC 1.4.3.5). Catalysed by pyridoxamine 5'-phosphate oxidase: pdxH (D3093_04285).
Pyridoxine <=> Pyridoxal. Pyridoxine + Oxygen <=> Pyridoxal + Hydrogen peroxide (R01711, EC 1.4.3.5). Catalysed by pyridoxamine 5'-phosphate oxidase: pdxH.
L-Homoserine <=> O-Phospho-L-homoserine. ATP + L-Homoserine <=> ADP + O-Phospho-L-homoserine (R01771, EC 2.7.1.39). Catalysed by homoserine kinase type II: D3093_04630.
O-Phospho-L-homoserine <=> L-Threonine. O-Phospho-L-homoserine + H2O <=> L-Threonine + Orthophosphate (R01466, EC 4.2.3.1). Catalysed by threonine synthase: D3093_04675, D3093_15445.
L-Threonine <=> Glycine. L-Threonine <=> Glycine + Acetaldehyde (R00751, EC 4.1.2.48). Catalysed by threonine aldolase: D3093_04775, D3093_32690.
L-Homoserine <=> L-Aspartate 4-semialdehyde. L-Homoserine + NAD+ <=> L-Aspartate 4-semialdehyde + NADH + H+ (R01773, EC 1.1.1.3). Catalysed by homoserine dehydrogenase: D3093_01750.
L-Homoserine <=> L-Aspartate 4-semialdehyde. L-Homoserine + NADP+ <=> L-Aspartate 4-semialdehyde + NADPH + H+ (R01775, EC 1.1.1.3). Catalysed by homoserine dehydrogenase: D3093_01750.
L-Homoserine <=> O-Succinyl-L-homoserine. Succinyl-CoA + L-Homoserine <=> CoA + O-Succinyl-L-homoserine (R01777, EC 2.3.1.46). Catalysed by homoserine O-acetyltransferase/O-succinyltransferase: D3093_14740, D3093_16530; homoserine O-succinyltransferase/O-acetyltransferase: D3093_11540.
(S)-Lactate <=> Pyruvate. (S)-Lactate + NAD+ <=> Pyruvate + NADH + H+ (R00703, EC 1.1.1.27). Catalysed by L-lactate dehydrogenase: D3093_09450.
D-Mannonate <=> D-Fructuronate. D-Mannonate + NAD+ <=> D-Fructuronate + NADH + H+ (R02454, EC 1.1.1.57). Catalysed by fructuronate reductase: D3093_27935.
(4R,7R)-4-Isopropenyl-7-methyl-2-oxo-oxepanone <=> (3R)-6-Hydroxy-3-isopropenyl-heptanoate. (4R,7R)-4-Isopropenyl-7-methyl-2-oxo-oxepanone + H2O <=> (3R)-6-Hydroxy-3-isopropenyl-heptanoate (R06390, EC 3.1.1.83). Catalysed by epsilon-lactone hydrolase: D3093_25890.
Trimethylamine N-oxide <=> Trimethylamine. Trimethylamine + 2 Ferricytochrome c + H2O <=> Trimethylamine N-oxide + 2 Ferrocytochrome c + 2 H+ (R02560, EC 1.7.2.3). Catalysed by trimethylamine-N-oxide reductase (cytochrome c): torA (D3093_13075).
epsilon-Caprolactone <=> 6-Hydroxyhexanoic acid. epsilon-Caprolactone + H2O <=> 6-Hydroxyhexanoic acid (R03751, EC 3.1.1.83). Catalysed by epsilon-lactone hydrolase: D3093_25890.
N-Succinyl-LL-2,6-diaminoheptanedioate <=> LL-2,6-Diaminoheptanedioate. N-Succinyl-LL-2,6-diaminoheptanedioate + H2O <=> Succinate + LL-2,6-Diaminoheptanedioate (R02734, EC 3.5.1.18). Catalysed by succinyl-diaminopimelate desuccinylase: D3093_07630, D3093_20605.
LL-2,6-Diaminoheptanedioate <=> meso-2,6-Diaminoheptanedioate (R02735, EC 5.1.1.7). Catalysed by diaminopimelate epimerase: D3093_11390.
meso-2,6-Diaminoheptanedioate <=> L-Lysine. meso-2,6-Diaminoheptanedioate <=> L-Lysine + CO2 (R00451, EC 4.1.1.20). Catalysed by diaminopimelate decarboxylase: lysA (D3093_22340).
L-Fuculose 1-phosphate <=> (S)-Lactaldehyde + Glycerone phosphate. L-Fuculose 1-phosphate <=> Glycerone phosphate + (S)-Lactaldehyde (R02262, EC 4.1.2.17). Catalysed by L-fuculose-phosphate aldolase: D3093_13365.
D-Fructose <=> D-Fructose 1-phosphate. Protein N(pi)-phospho-L-histidine + D-Fructose <=> Protein histidine + D-Fructose 1-phosphate (R03232, EC 2.7.1.202). Catalysed by fructose PTS system EIIBC or EIIC component: D3093_27435, D3093_29310.
2-Carboxy-2,5-dihydro-5-oxofuran-2-acetate <=> 3-Carboxy-cis,cis-muconate (R03307, EC 5.5.1.2). Catalysed by 3-carboxy-cis,cis-muconate cycloisomerase: pcaB (D3093_19935).
2-Carboxy-2,5-dihydro-5-oxofuran-2-acetate <=> 2-Oxo-2,3-dihydrofuran-5-acetate. 2-Carboxy-2,5-dihydro-5-oxofuran-2-acetate <=> 2-Oxo-2,3-dihydrofuran-5-acetate + CO2 (R03470, EC 4.1.1.44). Catalysed by 4-carboxymuconolactone decarboxylase: D3093_13955, D3093_22195.
D-Allose 6-phosphate <=> D-Allulose 6-phosphate (R09030, EC 5.3.1.6). Catalysed by ribose 5-phosphate isomerase B: rpiB.
3-Hydroxy-3-(4-methylpent-3-en-1-yl)glutaryl-CoA <=> 7-Methyl-3-oxo-6-octenoyl-CoA. 3-Hydroxy-3-(4-methylpent-3-en-1-yl)glutaryl-CoA <=> 7-Methyl-3-oxo-6-octenoyl-CoA + Acetate (R08090, EC 4.1.3.4). Catalysed by hydroxymethylglutaryl-CoA lyase: D3093_25850.
7-Methyl-3-oxo-6-octenoyl-CoA <=> 5-Methylhex-4-enoyl-CoA + Acetyl-CoA. 7-Methyl-3-oxo-6-octenoyl-CoA + CoA <=> 5-Methylhex-4-enoyl-CoA + Acetyl-CoA (R08091, EC 2.3.1.16). Catalysed by acetyl-CoA acyltransferase: D3093_18220.
(2E)-5-Methylhexa-2,4-dienoyl-CoA <=> 3-Hydroxy-5-methylhex-4-enoyl-CoA. (2E)-5-Methylhexa-2,4-dienoyl-CoA + H2O <=> 3-Hydroxy-5-methylhex-4-enoyl-CoA (R08093, EC 4.2.1.17). Catalysed by enoyl-CoA hydratase: D3093_09400.
5-Methyl-3-oxo-4-hexenoyl-CoA <=> 3-Methylcrotonyl-CoA. 5-Methyl-3-oxo-4-hexenoyl-CoA + CoA <=> 3-Methylcrotonyl-CoA + Acetyl-CoA (R08095, EC 2.3.1.16). Catalysed by acetyl-CoA acyltransferase: D3093_18220.
2-Chloromaleylacetate <=> 2-Maleylacetate. 2-Chloromaleylacetate + NADH <=> 2-Maleylacetate + NAD+ + Cl- (R05355, EC 1.3.1.32). Catalysed by maleylacetate reductase: D3093_31100.
O-Phospho-L-serine <=> 3-Phosphonooxypyruvate. O-Phospho-L-serine + 2-Oxoglutarate <=> 3-Phosphonooxypyruvate + L-Glutamate (R04173, EC 2.6.1.52). Catalysed by phosphoserine aminotransferase: D3093_04825.
2,3,4,5-Tetrahydrodipicolinate <=> (2S,4S)-4-Hydroxy-2,3,4,5-tetrahydrodipicolinate. 2,3,4,5-Tetrahydrodipicolinate + NAD+ + H2O <=> (2S,4S)-4-Hydroxy-2,3,4,5-tetrahydrodipicolinate + NADH + H+ (R04198, EC 1.17.1.8). Catalysed by 4-hydroxy-tetrahydrodipicolinate reductase: D3093_09705.
2,3,4,5-Tetrahydrodipicolinate <=> (2S,4S)-4-Hydroxy-2,3,4,5-tetrahydrodipicolinate. 2,3,4,5-Tetrahydrodipicolinate + NADP+ + H2O <=> (2S,4S)-4-Hydroxy-2,3,4,5-tetrahydrodipicolinate + NADPH + H+ (R04199, EC 1.17.1.8). Catalysed by 4-hydroxy-tetrahydrodipicolinate reductase: D3093_09705.
Protoanemonin <=> cis-Acetylacrylate. Protoanemonin + H2O <=> cis-Acetylacrylate (R05510, EC 3.1.1.45). Catalysed by carboxymethylenebutenolidase: D3093_01215, D3093_01435, D3093_08360.
2-Hydroxy-2-hydropyrone-4,6-dicarboxylate <=> 2-Pyrone-4,6-dicarboxylate. 2-Hydroxy-2-hydropyrone-4,6-dicarboxylate + NAD+ <=> 2-Pyrone-4,6-dicarboxylate + NADH + H+ (R04278, EC 1.1.1.312). Catalysed by 2-hydroxy-4-carboxymuconate semialdehyde hemiacetal dehydrogenase: D3093_31905.
2-Pyrone-4,6-dicarboxylate <=> (1E)-4-Oxobut-1-ene-1,2,4-tricarboxylate. 2-Pyrone-4,6-dicarboxylate + H2O <=> (1E)-4-Oxobut-1-ene-1,2,4-tricarboxylate (R04277, EC 3.1.1.57). Catalysed by 2-pyrone-4,6-dicarboxylate lactonase: D3093_31925.
2-Hydroxy-2-hydropyrone-4,6-dicarboxylate <=> 2-Pyrone-4,6-dicarboxylate. 2-Hydroxy-2-hydropyrone-4,6-dicarboxylate + NADP+ <=> 2-Pyrone-4,6-dicarboxylate + NADPH + H+ (R04279, EC 1.1.1.312). Catalysed by 2-hydroxy-4-carboxymuconate semialdehyde hemiacetal dehydrogenase: D3093_31905.
2-Bromomaleylacetate <=> 2-Maleylacetate. 2-Bromomaleylacetate + NADH + H+ <=> 2-Maleylacetate + NAD+ + Bromide (R07781, EC 1.3.1.32). Catalysed by maleylacetate reductase: D3093_31100.
2,3,4,5-Tetrahydrodipicolinate <=> N-Succinyl-2-L-amino-6-oxoheptanedioate. Succinyl-CoA + 2,3,4,5-Tetrahydrodipicolinate + H2O <=> CoA + N-Succinyl-2-L-amino-6-oxoheptanedioate (R04365, EC 2.3.1.117). Catalysed by 2,3,4,5-tetrahydropyridine-2,6-dicarboxylate N-succinyltransferase: dapD (D3093_07625).
N-Succinyl-LL-2,6-diaminoheptanedioate <=> N-Succinyl-2-L-amino-6-oxoheptanedioate. N-Succinyl-LL-2,6-diaminoheptanedioate + 2-Oxoglutarate <=> N-Succinyl-2-L-amino-6-oxoheptanedioate + L-Glutamate (R04475, EC 2.6.1.17). Catalysed by acetylornithine/N-succinyldiaminopimelate aminotransferase: D3093_20310; N-succinyldiaminopimelate aminotransferase: D3093_18245.
(1E,3E)-4-Hydroxybuta-1,3-diene-1,2,4-tricarboxylate <=> (1E)-4-Oxobut-1-ene-1,2,4-tricarboxylate. (1E)-4-Oxobut-1-ene-1,2,4-tricarboxylate <=> (1E,3E)-4-Hydroxybuta-1,3-diene-1,2,4-tricarboxylate (R07839, EC 5.3.2.8). Catalysed by 4-oxalomesaconate tautomerase: D3093_31920.
cis-4-Carboxymethylenebut-2-en-4-olide <=> 2-Maleylacetate. cis-4-Carboxymethylenebut-2-en-4-olide + H2O <=> 2-Maleylacetate (R03893, EC 3.1.1.45). Catalysed by carboxymethylenebutenolidase: D3093_01215, D3093_01435, D3093_08360.
Ethanol <=> Acetaldehyde. Ethanol + 2 Ferricytochrome c <=> 2 Ferrocytochrome c + Acetaldehyde + 2 H+ (R05198, EC 1.1.2.8). Catalysed by alcohol dehydrogenase (cytochrome c): D3093_06830, D3093_30830.
2-Chloroethanol <=> Chloroacetaldehyde. 2-Chloroethanol + 2 Ferricytochrome c <=> Chloroacetaldehyde + 2 Ferrocytochrome c + 2 H+ (R05285, EC 1.1.2.8). Catalysed by alcohol dehydrogenase (cytochrome c): D3093_06830, D3093_30830.
Chloroacetaldehyde <=> Chloroacetic acid. Chloroacetaldehyde + NAD+ + H2O <=> Chloroacetic acid + NADH + H+ (R05286, EC 1.2.1.3). Catalysed by aldehyde dehydrogenase (NAD+): D3093_24255, D3093_24640, D3093_25815, D3093_27530.
Chloroacetic acid <=> Glycolate. Chloroacetic acid + H2O <=> Glycolate + Hydrochloric acid (R05287, EC 3.8.1.2, 3.8.1.3). Catalysed by 2-haloacid dehalogenase: D3093_05935; haloacetate dehalogenase: D3093_07145.
trans-3-Chloro-2-propene-1-ol <=> trans-3-Chloroallyl aldehyde. trans-3-Chloro-2-propene-1-ol + NAD+ <=> trans-3-Chloroallyl aldehyde + NADH + H+ (R05233, EC 1.1.1.1). Catalysed by S-(hydroxymethyl)glutathione dehydrogenase / alcohol dehydrogenase: D3093_18425; acetaldehyde dehydrogenase / alcohol dehydrogenase: D3093_28850.
trans-3-Chloroallyl aldehyde <=> trans-3-Chloroacrylic acid. trans-3-Chloroallyl aldehyde + H2O <=> trans-3-Chloroacrylic acid + 2 H+ (R05237, EC 1.2.1.3). Catalysed by aldehyde dehydrogenase (NAD+): D3093_24255, D3093_24640, D3093_25815, D3093_27530.
cis-3-Chloro-2-propene-1-ol <=> cis-3-Chloroallyl aldehyde. cis-3-Chloro-2-propene-1-ol + NAD+ <=> cis-3-Chloroallyl aldehyde + NADH + H+ (R05234, EC 1.1.1.1). Catalysed by S-(hydroxymethyl)glutathione dehydrogenase / alcohol dehydrogenase: D3093_18425; acetaldehyde dehydrogenase / alcohol dehydrogenase: D3093_28850.
cis-3-Chloroallyl aldehyde <=> cis-3-Chloroacrylic acid. cis-3-Chloroallyl aldehyde + H2O <=> cis-3-Chloroacrylic acid + 2 H+ (R05238, EC 1.2.1.3). Catalysed by aldehyde dehydrogenase (NAD+): D3093_24255, D3093_24640, D3093_25815, D3093_27530.
Benzoylacetyl-CoA <=> Benzoyl-CoA. Benzoylacetyl-CoA + CoA <=> Benzoyl-CoA + Acetyl-CoA (R05506, EC 2.3.1.16). Catalysed by acetyl-CoA acyltransferase: D3093_18220.
Phenylpropanoate <=> cis-3-(Carboxy-ethyl)-3,5-cyclo-hexadiene-1,2-diol. Phenylpropanoate + Oxygen + NADH + H+ <=> cis-3-(Carboxy-ethyl)-3,5-cyclo-hexadiene-1,2-diol + NAD+ (R06782, EC 1.14.12.19). Catalysed by 3-phenylpropionate/trans-cinnamate dioxygenase ferredoxin reductase component: D3093_31940.
cis-2-Chloro-4-carboxymethylenebut-2-en-1,4-olide <=> 2-Chloromaleylacetate. cis-2-Chloro-4-carboxymethylenebut-2-en-1,4-olide + H2O <=> 2-Chloromaleylacetate (R05511, EC 3.1.1.45). Catalysed by carboxymethylenebutenolidase: D3093_01215, D3093_01435, D3093_08360.
trans-4-Carboxymethylenebut-2-en-4-olide <=> 2-Maleylacetate. trans-4-Carboxymethylenebut-2-en-4-olide + H2O <=> 2-Maleylacetate (R06838, EC 3.1.1.45). Catalysed by carboxymethylenebutenolidase: D3093_01215, D3093_01435, D3093_08360.
D-Mannonate <=> 2-Dehydro-3-deoxy-D-gluconate. D-Mannonate <=> 2-Dehydro-3-deoxy-D-gluconate + H2O (R05606, EC 4.2.1.8). Catalysed by mannonate dehydratase: uxuA (D3093_27930).
N-Cyclohexylformamide <=> Cyclohexyl isocyanide. N-Cyclohexylformamide <=> Cyclohexyl isocyanide + H2O (R05771, EC 4.2.1.103). Catalysed by cyclohexyl-isocyanide hydratase: D3093_05620.
(4S,7R)-4-Isopropenyl-7-methyl-2-oxo-oxepanone <=> (3S)-6-Hydroxy-3-isopropenyl-heptanoate. (4S,7R)-4-Isopropenyl-7-methyl-2-oxo-oxepanone + H2O <=> (3S)-6-Hydroxy-3-isopropenyl-heptanoate (R06392, EC 3.1.1.83). Catalysed by epsilon-lactone hydrolase: D3093_25890.
2,5-Dichloro-carboxymethylenebut-2-en-4-olide <=> 2,5-Dichloro-4-oxohex-2-enedioate. 2,5-Dichloro-carboxymethylenebut-2-en-4-olide + H2O <=> 2,5-Dichloro-4-oxohex-2-enedioate (R06835, EC 3.1.1.45). Catalysed by carboxymethylenebutenolidase: D3093_01215, D3093_01435, D3093_08360.
2,5-Dichloro-4-oxohex-2-enedioate <=> 2-Chloro-3-oxoadipate. 2,5-Dichloro-4-oxohex-2-enedioate + 2 NADH + 2 H+ <=> 2-Chloro-3-oxoadipate + Hydrochloric acid + 2 NAD+ (R06848, EC 1.3.1.32). Catalysed by maleylacetate reductase: D3093_31100.
1-Hydroxymethylnaphthalene <=> 1-Naphthaldehyde. 1-Hydroxymethylnaphthalene + NAD+ <=> 1-Naphthaldehyde + NADH + H+ (R06917, EC 1.1.1.1). Catalysed by S-(hydroxymethyl)glutathione dehydrogenase / alcohol dehydrogenase: D3093_18425; acetaldehyde dehydrogenase / alcohol dehydrogenase: D3093_28850.
(2-Naphthyl)methanol <=> 2-Naphthaldehyde. (2-Naphthyl)methanol + NAD+ <=> 2-Naphthaldehyde + NADH + H+ (R06927, EC 1.1.1.1). Catalysed by S-(hydroxymethyl)glutathione dehydrogenase / alcohol dehydrogenase: D3093_18425; acetaldehyde dehydrogenase / alcohol dehydrogenase: D3093_28850.
2-Phenylacetamide <=> Phenylacetic acid. 2-Phenylacetamide + H2O <=> Phenylacetic acid + Ammonia (R02540, EC 3.5.1.4). Catalysed by amidase: D3093_12080, D3093_17525, D3093_24565, D3093_26530, D3093_29455.
Phenylacetonitrile <=> Phenylacetic acid. Phenylacetonitrile + 2 H2O <=> Phenylacetic acid + Ammonia (R07855, EC 3.5.5.1). Catalysed by nitrilase: D3093_30760.
Benzonitrile <=> Benzoate. Benzonitrile + 2 H2O <=> Benzoate + Ammonia (R05591, EC 3.5.5.1). Catalysed by nitrilase: D3093_30760.
Benzamide <=> Benzoate. Benzamide + H2O <=> Benzoate + Ammonia (R05590, EC 3.5.1.4). Catalysed by amidase: D3093_12080, D3093_17525, D3093_24565, D3093_26530, D3093_29455.
Trinitrotoluene <=> 4-Hydroxylamino-2,6-dinitrotoluene. Trinitrotoluene + 2 NADPH + 2 H+ <=> 4-Hydroxylamino-2,6-dinitrotoluene + 2 NADP+ + H2O (R08014, EC 1.-.-.-). Catalysed by N-ethylmaleimide reductase: D3093_12455.
2,4-Diamino-6-nitrotoluene <=> 2,4-Diamino-6-hydroxylaminotoluene (R08034, EC 1.12.99.6). Catalysed by hydrogenase large subunit: D3093_18045; hydrogenase small subunit: D3093_18030; uptake hydrogenase large subunit: D3093_18085.
Trinitrotoluene <=> 4-Hydroxylamino-2,6-dinitrotoluene. Trinitrotoluene + 2 NADH + 2 H+ <=> 4-Hydroxylamino-2,6-dinitrotoluene + 2 NAD+ + H2O (R08017, EC 1.-.-.-). Catalysed by N-ethylmaleimide reductase: D3093_12455.
Trinitrotoluene <=> 2-Hydroxylamino-4,6-dinitrotoluene. Trinitrotoluene + 2 NADH + 2 H+ <=> 2-Hydroxylamino-4,6-dinitrotoluene + 2 NAD+ + H2O (R08042, EC 1.-.-.-). Catalysed by N-ethylmaleimide reductase: D3093_12455.
5-Fluoromuconolactone <=> 2-Maleylacetate. 5-Fluoromuconolactone + H2O <=> 2-Maleylacetate + Hydrofluoric acid (R08120, EC 3.1.1.45). Catalysed by carboxymethylenebutenolidase: D3093_01215, D3093_01435, D3093_08360.
4-Fluoromuconolactone <=> 2-Maleylacetate. 4-Fluoromuconolactone + H2O <=> 2-Maleylacetate + Hydrofluoric acid (R08121, EC 3.1.1.45). Catalysed by carboxymethylenebutenolidase: D3093_01215, D3093_01435, D3093_08360.
L-Fucose <=> L-Fucono-1,5-lactone. L-Fucose + NAD+ <=> L-Fucono-1,5-lactone + NADH + H+ (R08926, EC 1.1.1.122). Catalysed by D-threo-aldose 1-dehydrogenase: D3093_23415.
2-Dehydro-3-deoxy-L-fuconate <=> 2,4-Diketo-3-deoxy-L-fuconate. 2-Dehydro-3-deoxy-L-fuconate + NAD+ <=> 2,4-Diketo-3-deoxy-L-fuconate + NADH + H+ (R10690, EC 1.1.1.434). Catalysed by 2-dehydro-3-deoxy-L-fuconate 4-dehydrogenase: D3093_19530.
2,3,5-Trichlorodienelactone <=> 2,3,5-Trichloromaleylacetate. 2,3,5-Trichlorodienelactone + H2O <=> 2,3,5-Trichloromaleylacetate (R09136, EC 3.1.1.45). Catalysed by carboxymethylenebutenolidase: D3093_01215, D3093_01435, D3093_08360.
2,3,5-Trichloromaleylacetate <=> 2,4-Dichloro-3-oxoadipate. 2,3,5-Trichloromaleylacetate + 2 NADH + 2 H+ <=> 2,4-Dichloro-3-oxoadipate + 2 NAD+ + Hydrochloric acid (R09137, EC 1.3.1.32). Catalysed by maleylacetate reductase: D3093_31100.
2,3,5-Trichloromaleylacetate <=> 2,4-Dichloro-3-oxoadipate. 2,3,5-Trichloromaleylacetate + 2 NADPH + 2 H+ <=> 2,4-Dichloro-3-oxoadipate + 2 NADP+ + Hydrochloric acid (R09138, EC 1.3.1.32). Catalysed by maleylacetate reductase: D3093_31100.
3-Chloro-2-methyldienelactone <=> 3-Chloro-2-methylmaleylacetate. 3-Chloro-2-methyldienelactone + H2O <=> 3-Chloro-2-methylmaleylacetate (R09220, EC 3.1.1.45). Catalysed by carboxymethylenebutenolidase: D3093_01215, D3093_01435, D3093_08360.
2-Chloro-5-methyl-cis-dienelactone <=> 2-Chloro-5-methylmaleylacetate. 2-Chloro-5-methyl-cis-dienelactone + H2O <=> 2-Chloro-5-methylmaleylacetate (R09222, EC 3.1.1.45). Catalysed by carboxymethylenebutenolidase: D3093_01215, D3093_01435, D3093_08360.
2-Chloro-5-methylmaleylacetate <=> 5-Methylmaleylacetate. 2-Chloro-5-methylmaleylacetate + NADH + H+ <=> 5-Methylmaleylacetate + NAD+ + Hydrochloric acid (R09223, EC 1.3.1.32). Catalysed by maleylacetate reductase: D3093_31100.
5-Methylmaleylacetate <=> 2-Methyl-3-oxoadipate. 5-Methylmaleylacetate + NADH + H+ <=> 2-Methyl-3-oxoadipate + NAD+ (R09224, EC 1.3.1.32). Catalysed by maleylacetate reductase: D3093_31100.
3-O-Methylgallate <=> 2-Pyrone-4,6-dicarboxylate. 3-O-Methylgallate + Oxygen <=> 2-Pyrone-4,6-dicarboxylate + Methanol (R04280, EC 1.13.11.8). Catalysed by protocatechuate 4,5-dioxygenase, alpha chain: D3093_31930; protocatechuate 4,5-dioxygenase, beta chain: D3093_31935.
Gallate <=> (1E)-4-Oxobut-1-ene-1,2,4-tricarboxylate. Gallate + Oxygen <=> (1E)-4-Oxobut-1-ene-1,2,4-tricarboxylate (R09565, EC 1.13.11.8). Catalysed by protocatechuate 4,5-dioxygenase, alpha chain: D3093_31930; protocatechuate 4,5-dioxygenase, beta chain: D3093_31935.
3-O-Methylgallate <=> 4-Carboxy-2-hydroxy-6-methoxy-6-oxohexa-2,4-dienoate. 3-O-Methylgallate + Oxygen <=> 4-Carboxy-2-hydroxy-6-methoxy-6-oxohexa-2,4-dienoate (R09272, EC 1.13.11.8). Catalysed by protocatechuate 4,5-dioxygenase, alpha chain: D3093_31930; protocatechuate 4,5-dioxygenase, beta chain: D3093_31935.
Methanesulfonic acid <=> Sulfite. Methanesulfonic acid + Reduced FMN + Oxygen <=> FMN + Sulfite + H2O + Formaldehyde (R10206, EC 1.14.14.34, 1.14.14.5). Catalysed by alkanesulfonate monooxygenase: D3093_12155.
Oxamate <=> Ammonia + Oxalate. Oxamate + H2O <=> Oxalate + Ammonia (R11617, EC 3.5.1.126). Catalysed by oxamate amidohydrolase: D3093_29410.
3,24-Dioxocholest-4-en-26-oyl-CoA <=> 3-Oxochol-4-en-24-oyl-CoA. 3,24-Dioxocholest-4-en-26-oyl-CoA + CoA <=> 3-Oxochol-4-en-24-oyl-CoA + Propanoyl-CoA (R13467, EC 2.3.1.16). Catalysed by acetyl-CoA acyltransferase: D3093_18220.
3,22-Dioxochol-4-en-24-oyl-CoA <=> 3-Oxopregnene-20-carboxyl-CoA. 3,22-Dioxochol-4-en-24-oyl-CoA + CoA <=> 3-Oxopregnene-20-carboxyl-CoA + Acetyl-CoA (R13471, EC 2.3.1.16). Catalysed by acetyl-CoA acyltransferase: D3093_18220.
3-[(3aS,4S,5R,7aS)-5-Hydroxy-7a-methyl-1-oxooctahydro-1H-inden-4-yl]-3-oxopropanoyl-CoA <=> (3aS,4S,5R,7aS)-5-Hydroxy-7a-methyl-1-oxooctahydro-1H-indene-4-carboxyl-CoA + Acetyl-CoA. 3-[(3aS,4S,5R,7aS)-5-Hydroxy-7a-methyl-1-oxooctahydro-1H-inden-4-yl]-3-oxopropanoyl-CoA + CoA <=> (3aS,4S,5R,7aS)-5-Hydroxy-7a-methyl-1-oxooctahydro-1H-indene-4-carboxyl-CoA + Acetyl-CoA (R13479, EC 2.3.1.16). Catalysed by acetyl-CoA acyltransferase: D3093_18220.
9-Carboxy-6-methyl-3,7-dioxononanoyl-CoA <=> 7-Carboxy-4-methyl-5-oxoheptanoyl-CoA. 9-Carboxy-6-methyl-3,7-dioxononanoyl-CoA + CoA <=> 7-Carboxy-4-methyl-5-oxoheptanoyl-CoA + Acetyl-CoA (R13483, EC 2.3.1.16). Catalysed by acetyl-CoA acyltransferase: D3093_18220.

Other genes on the map
D3093_26965: 5-dehydro-4-deoxy-D-glucuronate isomerase [K01815; EC 5.3.1.17]
D3093_10625: cytochrome C [K03532]
D3093_13070: hypothetical protein [K03533]
D3093_13915: 2Fe-2S ferredoxin [K04755]
D3093_31945: (2Fe-2S)-binding protein [K04755]
